One subsystem of iYL1228 strain model iKP_SK1193, a genome-scale metabolic model of Klebsiella pneumoniae strain iKP_SK1193: 8 reactions and 11 genes.

- L-Alanine <=> D-Alanine in the cytosol. Alanine racemase (EC 5.1.1.1), encoded by KPSK_04148 or KPSK_00993.
- L-Asparagine + H2O => L-Aspartate + Ammonium in the periplasm. L-asparaginase (EC 3.5.1.1, 3.5.1.38, 3.5.5.4), encoded by KPSK_02874.
- 3-Methyl-2-oxobutanoate + L-Alanine => Pyruvate + L-Valine in the cytosol. Valine-pyruvate aminotransferase (EC 2.6.1.66), encoded by KPSK_01924.
- L-Asparagine + H2O => L-Aspartate + Ammonium in the cytosol. L-asparaginase (EC 3.5.1.1, 3.5.1.38, 3.5.5.4), encoded by KPSK_02839 or KPSK_03546.
- L-Aspartate + ATP C10H12N5O13P3 + L-Glutamine + H2O => AMP C10H12N5O7P + L-Asparagine + L-Glutamate + H+ + Diphosphate in the cytosol. Asparagine synthase (glutamine-hydrolysing) (EC 6.3.5.4), encoded by KPSK_01355.
- 2-Oxoglutarate + L-Aspartate <=> L-Glutamate + Oxaloacetate in the cytosol. Aspartate transaminase (EC 2.6.1.1), encoded by KPSK_01407 or KPSK_02252.
- L-Aspartate + ATP C10H12N5O13P3 + Ammonium => AMP C10H12N5O7P + L-Asparagine + H+ + Diphosphate in the cytosol. Asparagine synthetase (EC 6.3.1.1, 6.3.5.4), encoded by KPSK_03930.
- L-Aspartate => Fumarate + Ammonium in the cytosol. L-aspartase (EC 4.3.1.1), encoded by KPSK_04655.

Genes: KPSK_04148, KPSK_00993, KPSK_02839, KPSK_03546, KPSK_02874, KPSK_01355, KPSK_03930, KPSK_04655, KPSK_01407, KPSK_02252, KPSK_01924

Subsystem: Alanine and Aspartate Metabolism